AGORA2 Salmonella enterica subsp enterica serovar Typhimurium str STm2: genome-scale metabolic model of Salmonella enterica subsp enterica serovar Typhimurium str STm2 (version 2.01)
AGORA2 reconstructs the metabolism of human-associated microbes: drafts from KBase/ModelSEED refined with the DEMETER pipeline (Heinken et al. 2023, PMID 36658342).

The model has 2373 reactions, 2146 metabolites and 1433 genes. Metabolites by compartment: cytosol 1726, extracellular space 210, periplasm 210.

Subsystems (reactions, genes):
- Transport, periplasmatic: 439, 0
- Exchange/demand reaction: 228, 117
- Glycerophospholipid metabolism: 204, 66
- Fatty acid synthesis: 131, 12
- Nucleotide interconversion: 86, 72
- Arginine and proline metabolism: 46, 70
- Xenobiotics metabolism: 46, 38
- Cell wall biosynthesis: 38, 38
- Glycolysis/gluconeogenesis: 37, 59
- Valine, leucine, and isoleucine metabolism: 36, 38
- Vitamin B12 metabolism: 36, 30
- Pentose and glucuronate interconversions: 33, 54
- Pyruvate metabolism: 33, 66
- Reactions with no subsystem: 32, 21
- Pentose phosphate pathway: 31, 50
- Lipopolysaccharide biosynthesis: 30, 31
- Methionine and cysteine metabolism: 28, 36
- Folate metabolism: 28, 29
- Fructose and mannose metabolism: 26, 58
- Ubiquinone and other terpenoid-quinone biosynthesis: 24, 18
- Lysine metabolism: 24, 25
- Starch and sucrose metabolism: 24, 27
- Flavonoid, isoflavonoid, and polyphenol metabolism: 24, 21
- Citric acid cycle: 23, 38
- Pyrimidine synthesis: 23, 22
- Tyrosine metabolism: 21, 27
- Glycine, serine, alanine, and threonine metabolism: 21, 37
- Fatty acid oxidation: 21, 17
- Aminosugar metabolism: 20, 34
- Phenylalanine metabolism: 20, 30
- Biotin metabolism: 19, 12
- Purine catabolism: 19, 23
- Histidine metabolism: 19, 25
- Terpenoid backbone biosynthesis: 19, 18
- Peptide metabolism: 18, 8
- NAD metabolism: 18, 25
- Propanoate metabolism: 16, 37
- Pyrimidine catabolism: 16, 19
- Inositol phosphate metabolism: 16, 19
- Tryptophan metabolism: 16, 25
- Miscellaneous: 16, 26
- Vitamin B6 metabolism: 15, 20
- Thiamine metabolism: 14, 22
- Vitamin B2 metabolism: 14, 15
- CoA synthesis: 13, 12
- Glyoxylate and dicarboxylate metabolism: 13, 33
- Butanoate metabolism: 13, 14
- Glutathione metabolism: 13, 22
- Purine synthesis: 13, 13
- Glutamate metabolism: 12, 17
- Sulfur metabolism: 12, 20
- Alanine and aspartate metabolism: 12, 17
- Galactose metabolism: 12, 21
- Drug metabolism: 11, 2
- Beta-alanine metabolism: 10, 16
- Ascorbate and aldarate metabolism: 9, 17
- Heme synthesis: 9, 11
- Aminobenzoate degradation: 8, 10
- Urea cycle: 8, 19
- Sphingolipid metabolism: 8, 8
- N-glycan degradation: 7, 8
- Others: 7, 12
- Methane metabolism: 6, 8
- Plant polysaccharide degradation: 6, 4
- Nucleotide sugar metabolism: 6, 14
- Unassigned: 6, 17
- O-glycan degradation: 5, 4
- Nucleotide salvage pathway: 4, 6
- Phenylpropanoid biosynthesis: 4, 2
- Cholesterol metabolism: 4, 5
- Squalene and cholesterol synthesis: 4, 7
- Geraniol degradation: 4, 9
- Nitrogen metabolism: 4, 4
- Vitamin A metabolism: 4, 7
- Taurine and hypotaurine metabolism: 4, 7
- Zeatin biosynthesis: 3, 3
- Fluorobenzoate degradation: 3, 1
- Steroid metabolism: 3, 5
- Nicotine degradation: 3, 4
- Tetrahydrobiopterin metabolism: 3, 2
- Primary amine metabolism: 3, 3
- Bile acid metabolism: 3, 2
- Fatty acid biosynthesis: 3, 2
- Oxalate metabolism: 3, 3
- ROS detoxification: 3, 10
- Chlorocyclohexane and chlorobenzene degradation: 2, 1
- Toluene degradation: 2, 3
- Atrazine degradation: 2, 2
- Benzoate degradation: 2, 3
- Oxidative phosphorylation: 2, 4
- Biosynthesis of siderophore group nonribosomal peptides: 2, 3
- tRNA Charging: 2, 3
- Xylene degradation: 2, 2
- Histone phosphorylation: 2, 5
- Limonene and pinene degradation: 2, 3
- Naphthalene degradation: 2, 2
- CoA catabolism: 2, 3
- Isoquinoline alkaloid biosynthesis: 2, 2
- Selenoamino acid metabolism: 2, 3
- Carbon fixation pathways in prokaryotes: 1, 4
- Glycine, serine and threonine metabolism: 1, 2
- Phosphonate and phosphinate metabolism: 1, 1
- Heparan sulfate degradation: 1, 1
- Transport, extracellular: 1, 0
- C5-branched dibasic acid metabolism: 1, 2
- Inorganic ion metabolism: 1, 1
- Arachidonic acid metabolism: 1, 2
- Alkaloid synthesis: 1, 1
- D-Arginine and D-ornithine metabolism: 1, 2
- Cyanoamino acid metabolism: 1, 2
- Aminophosphonate metabolism: 1, 2
- Lipoate metabolism: 1, 2
- Phosphatidylinositol phosphate metabolism: 1, 1
- Carbon fixation in photosynthetic organisms: 1, 1
- Bile acid synthesis: 1, 4